A KEGG organism pathway
Organism: Bacillus subtilis BSn5 (Prokaryotes > Bacteria > Bacilli > Bacillus)
Derived from the reference map by orthology, which does not show that the pathway is active here.
Only part of this genome's gene assignments is listed here.

Reactions:
  Digalactosylceramide => Galactosylceramide. Digalactosylceramide + H2O <=> Galactosylceramide + D-Galactose (R04019, EC 3.2.1.22). Catalysed by alpha-galactosidase: BSn5_05990.
  Lactosylceramide => Glucosylceramide. Lactosylceramide + H2O <=> Glucosylceramide + D-Galactose (R03355, EC 3.2.1.23). Catalysed by beta-galactosidase: BSn5_15445.
  alpha-D-Galactosyl-(1->4)-beta-D-galactosyl-(1->4)-beta-D-glucosyl-(1<->1)-ceramide => Lactosylceramide. alpha-D-Galactosyl-(1->4)-beta-D-galactosyl-(1->4)-beta-D-glucosyl-(1<->1)-ceramide + H2O <=> D-Galactose + Lactosylceramide (R03618, EC 3.2.1.22). Catalysed by alpha-galactosidase: BSn5_05990.

The pathway described above: Sphingolipid metabolism - Bacillus subtilis BSn5
KEGG pathway bsn00600
Class: Metabolism > Lipid metabolism
